SRR9220042.asm1 (Gibbons-Lab/2021_microbiome_course_data): 4 hydroxyphenylacetate catabolism
Organism: an organism or community that the file does not name
9 reactions and 6 genes.
The model file names no subsystems; reactions are grouped by the subsystem or pathway that their identifiers have in BiGG, VMH, KEGG or MetaCyc, so a group may be only a fragment of its pathway.

- 4 Hydroxyphenylacetic acid C8H8O3 + H+ + NADH + O2 -> 3-4-Dihydroxyphenylacetate + H2O + NAD+ in the cytosol. 4 hydroxyphenylacetate 3 monooxygenase nadh (EC 1.14.14.9), encoded by k141_234_127.
- 3-4-Dihydroxyphenylacetate + O2 -> 2-Hydroxy-5-carboxymethylmuconate-Semialdehyde + H+ in the cytosol. 3 4 dihydroxyphenylacetate 2 3 dioxygenase (EC 1.13.11.15), no gene assigned.
- 2-Hydroxy-5-carboxymethylmuconate-Semialdehyde + H2O + NAD+ -> 5-Carboxymethyl-2-hydroxymuconate + 2 H+ + NADH in the cytosol. 4 carboxy 2 hydroxymuconate 6 semialdehyde dehydrogenase (EC 1.1.1.312, 1.2.1.60), encoded by k141_141_4 or k141_194_54.
- 5-Carboxymethyl-2-hydroxymuconate -> 5-Carboxy-2-oxohept-3-enedioate in the cytosol. 5 carboxymethyl 2 hydroxymuconate delta isomerase (EC 5.3.3.10), no gene assigned.
- 5-Carboxy-2-oxohept-3-enedioate + H+ -> 2-Hydroxyhepta-2-4-dienedioate + CO2 in the cytosol. 5 carboxy 2 oxohept 3 enedioate decarboxylation, encoded by k141_12_11.
- 2-Hydroxyhepta-2-4-dienedioate + H2O -> 4-Hydroxy-2-ketopimelate in the cytosol. 2hh24dd hydratase, encoded by k141_168_9.
- 4-Hydroxy-2-ketopimelate -> Pyruvate + Succinic semialdehyde in the cytosol. 4h2kpi Lyase (EC 4.1.2.52), encoded by k141_136_60.
- 4-Hydroxyphenylacetate + H+ + NADH + O2 -> 3-4-Dihydroxyphenylacetate + H2O + NAD+ in the cytosol. 4 hydroxyphenylacetate 3 monooxygenase nadh (EC 1.14.14.9), encoded by k141_234_127.
- 3-4-Dihydroxyphenylacetate + O2 -> 2-Hydroxy-5-carboxymethylmuconate-Semialdehyde + H+ in the cytosol. 3 4 dihydroxyphenylacetate 2 3 dioxygenase (EC 1.13.11.15), no gene assigned.

Genes: k141_168_9, k141_136_60, k141_234_127, k141_141_4, k141_194_54, k141_12_11